One subsystem of Bacteroides vulgatus ERR1022358 (petemeng/metagenomics-best-practices), a genome-scale metabolic model of an organism or community that the file does not name: 5 reactions and 5 genes.
The model file names no subsystems; reactions are grouped by the subsystem or pathway that their identifiers have in BiGG, VMH, KEGG or MetaCyc, so a group may be only a fragment of its pathway.

1. Phosphoserine Transaminase, EC 2.6.1.52
   3-phosphonatooxypyruvate(3-) + L-glutamate => 2-Oxoglutarate + O-Phospho-L-serine  (cytosol)
   Genes: ERR1022358.contigs.RAST.CDS.3601

2. Phosphoserine Phosphatase (L-Serine), EC 3.1.3.3
   H2O + O-Phospho-L-serine => phosphate + L-serine  (cytosol)
   Genes: ERR1022358.contigs.RAST.CDS.3618

3. Glycine Hydroxymethyltransferase, Reversible, EC 2.1.2.1
   L-serine + 5,6,7,8-Tetrahydrofolate <=> Glycine + H2O + 5,10-Methylenetetrahydrofolate  (cytosol)
   Genes: ERR1022358.contigs.RAST.CDS.2043

4. glycine C-acetyltransferase, EC 2.3.1.29
   Acetyl-CoA + Glycine <=> L-2-amino-3-oxobutanoic acid + CoA  (cytosol)
   Genes: ERR1022358.contigs.RAST.CDS.4377

5. L-threonine dehydrogenase, EC 1.1.1.103
   NAD+ + L-threonine => L-2-amino-3-oxobutanoic acid + H+ + NADH  (cytosol)
   Genes: ERR1022358.contigs.RAST.CDS.4376

Subsystem: Glycine and Serine Metabolism